Pentose phosphate pathway in Bacteroides nordii
Subsystem of 291645.0 (lanl/friendlyNets), a genome-scale metabolic model of Bacteroides nordii. It holds 12 reactions and 14 genes.
The model file names no subsystems; reactions are grouped by the subsystem or pathway that their identifiers have in BiGG, VMH, KEGG or MetaCyc, so a group may be only a fragment of its pathway.

reaction | equation | compartment | EC | gene rule | PMID
ATP:D-ribose 5-phosphotransferase | D-Ribose + ATP => ADP + H+ + ribose-5-phosphate | cytosol | 2.7.1.15 | WP_234130031.1 or WP_195661126.1 | -
D-ribose-5-phosphate aldose-ketose-isomerase | ribose-5-phosphate <=> D-Ribulose5-phosphate | cytosol | 5.3.1.6 | rpiA [WP_025866746.1] or WP_002561676.1 | -
D-Ribulose-5-phosphate 3-epimerase | D-Ribulose5-phosphate <=> D-Xylulose5-phosphate | cytosol | 5.1.3.1 | rpe [WP_002562561.1] | -
Sedoheptulose-7-phosphate:D-glyceraldehyde-3-phosphate glycolaldehyde transferase | Glyceraldehyde3-phosphate + Sedoheptulose7-phosphate <=> ribose-5-phosphate + D-Xylulose5-phosphate | cytosol | 2.2.1.1 | WP_234130515.1 | -
ATP:D-ribose-5-phosphate diphosphotransferase | ATP + ribose-5-phosphate <=> AMP + H+ + PRPP | cytosol | 2.7.6.1 | K8P02_RS08190 [WP_002560352.1] | -
ATP:2-dehydro-3-deoxy-D-gluconate 6-phosphotransferase | ATP + 2-keto-3-deoxygluconate => ADP + H+ + 2-Keto-3-deoxy-6-phosphogluconate | cytosol | 2.7.1.178, 2.7.1.45 | K8P02_RS06160 [WP_002559795.1] or K8P02_RS04080 [WP_044158061.1] | -
2-dehydro-3-deoxy-D-gluconate-6-phosphate D-glyceraldehyde-3-phosphate-lyase | 2-Keto-3-deoxy-6-phosphogluconate <=> Pyruvate + Glyceraldehyde3-phosphate | cytosol | 4.1.2.-, 4.1.2.14 | K8P02_RS06170 [WP_002559797.1] | -
sedoheptulose-7-phosphate:D-glyceraldehyde-3-phosphate glyceronetransferase | Sedoheptulose7-phosphate + Glyceraldehyde3-phosphate <=> D-fructose-6-phosphate + D-Erythrose4-phosphate | cytosol | 2.2.1.2 | fsa [WP_002561134.1] | -
2-deoxy-D-ribose-5-phosphate acetaldehyde-lyase (D-glyceraldehyde-3-phosphate-forming) | deoxyribose-5-phosphate <=> Acetaldehyde + Glyceraldehyde3-phosphate | cytosol | 4.1.2.4 | WP_007483236.1 | -
6-Phospho-D-glucono-1,5-lactone lactonohydrolase | 6-phospho-D-glucono-1-5-lactone + H2O => H+ + 6-Phospho-D-gluconate | cytosol | 3.1.1.31 | pgl [WP_007485176.1] | -
6-Phospho-D-gluconate:NADP+ 2-oxidoreductase (decarboxylating) | NADP + 6-Phospho-D-gluconate => NADPH + CO2 + D-Ribulose5-phosphate | cytosol | 1.1.1.351, 1.1.1.44 | gnd [WP_007485174.1] | -
Deoxyribokinase | ADP + H+ + deoxyribose-5-phosphate <=> Thyminose + ATP | cytosol | 2.7.1.15 | WP_234130031.1 or WP_195661126.1 | -

Genes: K8P02_RS06170, rpiA, WP_002561676.1, WP_234130031.1, WP_195661126.1, K8P02_RS06160, K8P02_RS04080, rpe, pgl, fsa, WP_007483236.1, K8P02_RS08190, gnd, WP_234130515.1